Pathway: Phosphotransferase system (PTS) - Mycoplasmopsis fermentans PG18
KEGG pathway mfp02060
Organism: Mycoplasmopsis fermentans PG18 (Prokaryotes > Bacteria > Mycoplasmatota > Mycoplasmopsis)
The steps and any description are KEGG's general ones. This genome's genes are matched to them by orthology.
Class: Environmental Information Processing > Membrane transport

[Interactions and regulation (reference wiring, genes placed by orthology)]
- MBIO_0445 [ptsI] activates MBIO_0080 [ptsH] by phosphorylation.
- MBIO_0080 [ptsH] activates MBIO_0459 [ptsG], MBIO_0521 [nagE], the complex of MBIO_0031 [agaV] + MBIO_0033 [agaE] + MBIO_0032 [agaW] + MBIO_0034 [agaF], MBIO_0034 [agaF], the complex of MBIO_0657 [ulaA] + MBIO_0655 [ulaC] + MBIO_0656 [ulaB] and MBIO_0646 [ptsG] by phosphorylation.
- MBIO_0459 [ptsG] is linked to D-Glucose 6-phosphate (relation type not given).
- MBIO_0646 [ptsG] is linked to D-Glucose 6-phosphate (relation type not given).
- MBIO_0521 [nagE] is linked to N-Acetyl-D-glucosamine 6-phosphate (relation type not given).
- MBIO_0034 [agaF] is linked to D-Galactosamine 6-phosphate (relation type not given).
- The complex of MBIO_0031 [agaV] + MBIO_0033 [agaE] + MBIO_0032 [agaW] + MBIO_0034 [agaF] is linked to N-Acetyl-D-galactosamine 6-phosphate (relation type not given).
- The complex of MBIO_0657 [ulaA] + MBIO_0655 [ulaC] + MBIO_0656 [ulaB] is linked to L-Ascorbate 6-phosphate (relation type not given).
- MBIO_0080 [ptsH] activates MBIO_0846 [fruA]/MBIO_0464 [fruB] by phosphorylation.
- D-Glucose is linked to MBIO_0459 [ptsG] (relation type not given).
- MBIO_0848 [fruK] is linked to beta-D-Fructose 1,6-bisphosphate (relation type not given).
- N-Acetyl-D-glucosamine is linked to MBIO_0521 [nagE] (relation type not given).
- D-Glucose/D-Glucoside is linked to MBIO_0646 [ptsG] (relation type not given).
- N-Acetyl-D-galactosamine is linked to the complex of MBIO_0031 [agaV] + MBIO_0033 [agaE] + MBIO_0032 [agaW] + MBIO_0034 [agaF] (relation type not given).
- D-Galactosamine is linked to MBIO_0034 [agaF] (relation type not given).
- Ascorbate is linked to the complex of MBIO_0657 [ulaA] + MBIO_0655 [ulaC] + MBIO_0656 [ulaB] (relation type not given).

[Genes]
- MBIO_0848: 1-phosphofructokinase [K00882; EC 2.7.1.56]
- MBIO_0034: N-acetylgalactosamine PTS system EIIA component [K02744; EC 2.7.1.-]
- MBIO_0031: N-acetylgalactosamine PTS system EIIB component [K02745; EC 2.7.1.-]
- MBIO_0032: N-acetylgalactosamine PTS system EIIC component [K02746]
- MBIO_0033: N-acetylgalactosamine PTS system EIID component [K02747]
- MBIO_0464: fructose PTS system EIIA component [K02768; EC 2.7.1.202]
- MBIO_0846: fructose PTS system EIIBC or EIIC component [K02770; EC 2.7.1.202]
- MBIO_0459: glucose PTS system EIICB or EIICBA component [K02779; EC 2.7.1.199]
- MBIO_0080: phosphocarrier protein HPr [K02784]
- MBIO_0521: N-acetylglucosamine PTS system EIICBA or EIICB component [K02804; EC 2.7.1.193]
- MBIO_0655: ascorbate PTS system EIIA or EIIAB component [K02821; EC 2.7.1.194]
- MBIO_0656: ascorbate PTS system EIIB component [K02822; EC 2.7.1.194]
- MBIO_0657: ascorbate PTS system EIIC component [K03475]
- MBIO_0445: phosphoenolpyruvate-protein phosphotransferase (PTS system enzyme I) [K08483; EC 2.7.3.9]
- MBIO_0646: glucose PTS system EIICBA or EIICB component [K20118; EC 2.7.1.199]
